Arginine and proline metabolism - Thauera sp. JM12B12
KEGG pathway thaj00330
Organism: Thauera sp. JM12B12 (Prokaryotes > Bacteria > Betaproteobacteria > Thauera)
Derived from the reference map by orthology, which does not show that the pathway is active here.
Only part of this genome's gene assignments is listed here.
Class: Metabolism > Amino acid metabolism

Proline degradation, proline => glutamate (module M00970, complete in this genome)
1) L-Proline => (S)-1-Pyrroline-5-carboxylate. L-Proline + Quinone <=> (S)-1-Pyrroline-5-carboxylate + Hydroquinone (R01253, EC 1.5.5.2). Catalysed by RHH-type transcriptional regulator, proline utilization regulon repressor / proline dehydrogenase / delta 1-pyrroline-5-carboxylate dehydrogenase: putA (AAG895_01750).
2) (S)-1-Pyrroline-5-carboxylate <=> L-Glutamate 5-semialdehyde. L-Glutamate 5-semialdehyde <=> (S)-1-Pyrroline-5-carboxylate + H2O (R03314). Non-enzymatic.
3) L-Glutamate 5-semialdehyde => L-Glutamate. L-Glutamate 5-semialdehyde + NADP+ + H2O <=> L-Glutamate + NADPH + H+ (R13148, EC 1.2.1.88). Catalysed by RHH-type transcriptional regulator, proline utilization regulon repressor / proline dehydrogenase / delta 1-pyrroline-5-carboxylate dehydrogenase: putA.

Further reactions
L-Glutamate => L-Glutamyl 5-phosphate. ATP + L-Glutamate <=> ADP + L-Glutamyl 5-phosphate (R00239, EC 2.7.2.11). Catalysed by glutamate 5-kinase: proB (AAG895_13470).
L-Glutamate 5-semialdehyde => L-Glutamate. L-Glutamate 5-semialdehyde + NAD+ + H2O <=> L-Glutamate + NADH + H+ (R00245, EC 1.2.1.88). Catalysed by RHH-type transcriptional regulator, proline utilization regulon repressor / proline dehydrogenase / delta 1-pyrroline-5-carboxylate dehydrogenase: putA.
(S)-1-Pyrroline-5-carboxylate => L-Glutamate. (S)-1-Pyrroline-5-carboxylate + NAD+ + 2 H2O <=> L-Glutamate + NADH + H+ (R00707, EC 1.2.1.88). Catalysed by RHH-type transcriptional regulator, proline utilization regulon repressor / proline dehydrogenase / delta 1-pyrroline-5-carboxylate dehydrogenase: putA.
L-4-Hydroxyglutamate semialdehyde => L-erythro-4-Hydroxyglutamate. L-erythro-4-Hydroxyglutamate + NADH + H+ <=> L-4-Hydroxyglutamate semialdehyde + NAD+ + H2O (R05051, EC 1.2.1.88). Catalysed by RHH-type transcriptional regulator, proline utilization regulon repressor / proline dehydrogenase / delta 1-pyrroline-5-carboxylate dehydrogenase: putA.
L-1-Pyrroline-3-hydroxy-5-carboxylate => L-erythro-4-Hydroxyglutamate. L-1-Pyrroline-3-hydroxy-5-carboxylate + NAD+ + 2 H2O <=> L-erythro-4-Hydroxyglutamate + NADH + H+ (R04444, EC 1.2.1.88). Catalysed by RHH-type transcriptional regulator, proline utilization regulon repressor / proline dehydrogenase / delta 1-pyrroline-5-carboxylate dehydrogenase: putA.
L-1-Pyrroline-3-hydroxy-5-carboxylate => L-erythro-4-Hydroxyglutamate. L-1-Pyrroline-3-hydroxy-5-carboxylate + NADP+ + 2 H2O <=> L-erythro-4-Hydroxyglutamate + NADPH + H+ (R04445, EC 1.2.1.88). Catalysed by RHH-type transcriptional regulator, proline utilization regulon repressor / proline dehydrogenase / delta 1-pyrroline-5-carboxylate dehydrogenase: putA.

Modules complete in this genome
Proline degradation, proline => glutamate (M00970)
